Ponti (uditakankananonononono/mega27-02-virtual-cell): Purine metabolism
Organism: an organism or community that the file does not name
11 reactions and 7 genes.
The model file names no subsystems; reactions are grouped by the subsystem or pathway that their identifiers have in BiGG, VMH, KEGG or MetaCyc, so a group may be only a fragment of its pathway.

1. DGTP:pyruvate 2-O-phosphotransferase, cytosol (AGPOP), EC 2.7.1.40
   DGDP + H+ + Phosphoenolpyruvate → DGTP + Pyruvate  (cytosol)
   Genes: CA264_00725

2. AP3S
   ADP + ATP + 4 H+ → P1,P3-Bis(5-adenosyl) triphosphate + Diphosphate  (cytosol)
   Genes: CA264_13200

3. TPHAP
   H2O + P1,P3-Bis(5-adenosyl) triphosphate → ADP + AMP + 5 H+  (cytosol)

4. ATAH_1
   Allantoate + H2O ⇌ (-)-Ureidoglycolate + Urea  (cytosol)
   Genes: CA264_09230

5. Deoxyadenosine kinase (DADNK), EC 2.7.1.145, 2.7.1.74, 2.7.1.76
   ATP + Deoxyadenosine → ADP + DAMP + H+  (cytosol)
   Genes: CA264_12870

6. Deoxyguanosine kinase (DGNSK), EC 2.7.1.113, 2.7.1.145, 2.7.1.74
   ATP + Deoxyguanosine → ADP + DGMP + H+  (cytosol)
   Genes: CA264_12870

7. GDPDPKE
   ATP + GTP + 6 H+ → AMP + PppGpp  (cytosol)
   Genes: CA264_01425

8. GDTPR
   H2O + PppGpp → 8 H+ + Phosphate + Guanosine 3',5'-bis(diphosphate)  (cytosol)
   Genes: CA264_19525

9. PPGPPDPE
   H2O + PppGpp → GTP + 7 H+ + Diphosphate  (cytosol)
   Genes: CA264_01425

10. Nucleoside diphosphate kinase  ATPIDP (NDPK9), EC 2.7.4.6
   ATP + IDP ⇌ ADP + ITP  (cytosol)
   Genes: CA264_18820

11. DATP:pyruvate O2-phosphotransferase Purine metabolism EC:2.7.1.40 (r0280)
   DADP + H+ + Phosphoenolpyruvate → DATP + Pyruvate  (cytosol)
   Genes: CA264_00725

Genes: CA264_00725, CA264_13200, CA264_09230, CA264_12870, CA264_01425, CA264_19525, CA264_18820